Biotin metabolism in Geobacter sulfurreducens PCA
Subsystem of KBase model GCF_000007985.2, a genome-scale metabolic model of Geobacter sulfurreducens PCA. It holds 3 reactions and 3 genes.
The model file names no subsystems; reactions are grouped by the subsystem or pathway that their identifiers have in BiGG, VMH, KEGG or MetaCyc, so a group may be only a fragment of its pathway.

1. 6-Carboxyhexanoyl-CoA:L-alanine C-carboxyhexanoyltransferase (decarboxylating) (rxn02297_c0), EC 2.3.1.47
   L-Alanine + H+ + Pimeloyl-CoA → CoA + CO2 + 8-Amino-7-oxononanoate  (cytosol)
   Genes: GSU2629
   KEGG R03210

2. S-Adenosyl-L-methionine:8-amino-7-oxononanoate aminotransferase (rxn02312_c0), EC 2.6.1.62
   S-Adenosyl-L-methionine + 8-Amino-7-oxononanoate ⇌ 7-8-Diaminononanoate + S-Adenosyl-4-methylthio-2-oxobutanoate  (cytosol)
   Genes: GSU1582
   KEGG R03231

3. 7,8-Diaminononanoate:carbon-dioxide cyclo-ligase (rxn02277_c0), EC 6.3.3.3
   ATP + CO2 + 7-8-Diaminononanoate → ADP + Phosphate + 3 H+ + Dethiobiotin  (cytosol)
   Genes: GSU1583
   KEGG R03182